190146.13 (emmamglass/ProbioticsAndWomensHealth): Transport
Organism: Actinotignum urinale
41 reactions.
The model file names no subsystems; reactions are grouped by the subsystem or pathway that their identifiers have in BiGG, VMH, KEGG or MetaCyc, so a group may be only a fragment of its pathway.

- 2 L-Phenylalanine [extracellular] + 2 H+ [extracellular] <=> 2 L-Phenylalanine [cytosol] + 2 H+ [cytosol]. Cotransport of L-phenylalanine and H+, no gene assigned.
- Adenosine [extracellular] <=> Adenosine [cytosol]. adenosine transport via diffusion (extracellular to periplasm), no gene assigned.
- D-glucose-6-phosphate [extracellular] + 2 Phosphate [extracellular] <=> 2 Phosphate [cytosol] + D-glucose-6-phosphate [cytosol]. Glucose-6-phosphate transport via phosphate antiport, no gene assigned.
- H+ [extracellular] + D-glucose-6-phosphate [extracellular] <=> H+ [cytosol] + D-glucose-6-phosphate [cytosol]. D-Glucose 6-phosphate transport via proton symport, no gene assigned.
- Nicotinamide [extracellular] <=> Nicotinamide [cytosol]. Nicotinamide Transport, no gene assigned.
- Trithionate [extracellular] + Menaquinol 8 [extracellular] <=> Menaquinone 8 [cytosol] + Sulfite [cytosol] + H2S2O3 [cytosol]. Trithionate Reductase, no gene assigned.
- BIOT [extracellular] + H2O [extracellular] + ATP [cytosol] => ADP [cytosol] + Phosphate [cytosol] + H+ [cytosol] + BIOT [cytosol]. Biotin ABC transporter, no gene assigned.
- Co2+ [extracellular] <=> Co2+ [cytosol]. cobalt (Co+2) transport via diffusion (extracellular to periplasm), no gene assigned.
- 2 L-Leucine [extracellular] + 2 H+ [extracellular] <=> 2 H+ [cytosol] + 2 L-Leucine [cytosol]. Cotransport of L-leucine and H+, no gene assigned.
- H+ [extracellular] + Nitrite [extracellular] + 3 Menaquinol 8 [extracellular] => 2 H2O [cytosol] + NH3 [cytosol] + 3 Menaquinone 8 [cytosol]. nitrite Reductase (Menaquinole-8, periplasm), no gene assigned.
- 2 L-Histidine [extracellular] + 2 H+ [extracellular] <=> 2 H+ [cytosol] + 2 L-Histidine [cytosol]. Cotransport of L-histidine and H+, no gene assigned.
- H+ [extracellular] + Nitrate [extracellular] <=> H+ [cytosol] + Nitrate [cytosol]. nitrate transport in via proton symport, no gene assigned.
- L-Tryptophan [extracellular] <=> L-Tryptophan [cytosol]. tryptophan uptake, no gene assigned.
- H2O [extracellular] + ATP [cytosol] + Ca2+ [extracellular] <=> ADP [cytosol] + Phosphate [cytosol] + Ca2+ [cytosol] + H+ [cytosol]. calcium efflux  via ABC system (EC 3.6.3.-, 3.6.3.8, 7.2.2.h), no gene assigned.
- 2 Na+ [extracellular] + Sulfate [extracellular] <=> Sulfate [cytosol] + 2 Na+ [cytosol]. sulfate transport via sodium symport, no gene assigned.
- L-Tyrosine [extracellular] + H2O [extracellular] + ATP [cytosol] => ADP [cytosol] + Phosphate [cytosol] + H+ [cytosol] + L-Tyrosine [cytosol]. ATP phosphohydrolase (polar-amino-acid-importing) (EC 3.6.3.21), no gene assigned.
- L-Proline [extracellular] + H2O [extracellular] + ATP [cytosol] => ADP [cytosol] + Phosphate [cytosol] + H+ [cytosol] + L-Proline [cytosol]. Nonpolar-Amino-Acid-Transporting Atpase (EC 3.6.3.22), no gene assigned.
- Deoxycytidine [extracellular] <=> Deoxycytidine [cytosol]. deoxycytidine transport via diffusion (extracellular to periplasm), no gene assigned.
- 2 L-Methionine [extracellular] + 2 H+ [extracellular] <=> 2 L-Methionine [cytosol] + 2 H+ [cytosol]. Cotransport of L-methionine and H+, no gene assigned.
- H2O [cytosol] + ATP [cytosol] + Pyridoxol [extracellular] => ADP [cytosol] + Phosphate [cytosol] + H+ [cytosol] + Pyridoxol [cytosol]. Pyridoxine active transporter, no gene assigned.
- Mg [extracellular] <=> Mg [cytosol]. magnesium transport in/out via permease (no H+) (EC 1.A.35.-.-), no gene assigned.
- H2O [extracellular] + ATP [cytosol] + L-Tryptophan [extracellular] => ADP [cytosol] + Phosphate [cytosol] + L-Tryptophan [cytosol] + H+ [cytosol]. Nonpolar-Amino-Acid-Transporting Atpase (EC 3.6.3.22), no gene assigned.
- Folate [extracellular] <=> Folate [cytosol]. Folate Transport (Plasma Membrane), no gene assigned.
- 2 L-Alanine [extracellular] + 2 H+ [extracellular] <=> 2 L-Alanine [cytosol] + 2 H+ [cytosol]. Cotransport of L-alanine and H+, no gene assigned.
- 2 NADPH [cytosol] + O2 [cytosol] + 14 H+ [cytosol] => 2 H2O [extracellular] + 2 NADP [cytosol] + 12 H+ [extracellular]. Light_rxn_1, no gene assigned.
- Thiamin [extracellular] + H2O [extracellular] + ATP [cytosol] => ADP [cytosol] + Phosphate [cytosol] + H+ [cytosol] + Thiamin [cytosol]. Thiamine Transport Via Abc System (EC 7.6.2.p), no gene assigned.
- L-Valine [extracellular] + H2O [extracellular] + ATP [cytosol] => ADP [cytosol] + Phosphate [cytosol] + H+ [cytosol] + L-Valine [cytosol]. Nonpolar-Amino-Acid-Transporting Atpase (EC 3.6.3.22), no gene assigned.
- Riboflavin [extracellular] <=> Riboflavin [cytosol]. Riboflavin permease, no gene assigned.
- H+ [extracellular] + H2CO3 [extracellular] <=> H+ [cytosol] + H2CO3 [cytosol]. hco3 transport, no gene assigned.
- Mn2+ [extracellular] <=> Mn2+ [cytosol]. manganese transport in via permease (no H+), no gene assigned.
- 2 Cl- [extracellular] + H+ [extracellular] <=> H+ [cytosol] + 2 Cl- [cytosol]. Chloride/Proton Antiport, no gene assigned.
- 2 L-Serine [extracellular] + 2 H+ [extracellular] <=> 2 L-Serine [cytosol] + 2 H+ [cytosol]. Cotransport of L-serine and H+, no gene assigned.
- L-Arginine [extracellular] + L-Glutamine [extracellular] <=> L-Arginine [cytosol] + L-Glutamine [cytosol]. sodium independent glutamine/arginine exchange, no gene assigned.
- H+ [extracellular] + L-Isoleucine [extracellular] <=> H+ [cytosol] + L-Isoleucine [cytosol]. Trans-Rxnbwi-115637.Ce.Maizeexp.Ile_Ile, no gene assigned.
- L-Asparagine [extracellular] + Na+ [extracellular] <=> L-Asparagine [cytosol] + Na+ [cytosol]. Asparagine/Na+ symporter, no gene assigned.
- 2 H+ [extracellular] + 2 L-Cysteine [extracellular] <=> 2 H+ [cytosol] + 2 L-Cysteine [cytosol]. Cotransport of L-cysteine and H+, no gene assigned.
- D-Glucose [extracellular] <=> D-Glucose [cytosol]. glucose transport via diffusion (extracellular to periplasm), no gene assigned.
- 2 Glycine [extracellular] + 2 H+ [extracellular] <=> 2 Glycine [cytosol] + 2 H+ [cytosol]. Cotransport of L-glycine and H+, no gene assigned.
- L-Threonine [extracellular] + Na+ [extracellular] <=> L-Threonine [cytosol] + Na+ [cytosol]. L-threonine  via sodium symport (periplasm), no gene assigned.
- L-Lysine [extracellular] <=> L-Lysine [cytosol]. L-lysine transport via diffusion (extracellular to periplasm), no gene assigned.
- L-Glutamate [extracellular] + L-Aspartate [extracellular] <=> L-Glutamate [cytosol] + L-Aspartate [cytosol]. aspartate-glutamate peroxisomal shuttle, no gene assigned.